Pathway: Sulfur cycle - Nitratiruptor sp. SB155-2
KEGG pathway nis01320
Organism: Nitratiruptor sp. SB155-2 (Prokaryotes > Bacteria > Campylobacterota > Nitratiruptor)
Projected from a reference pathway through KEGG orthologs, so not all of it need apply to this organism.
Class: Pathway map

[Reactions]
- Sulfate => Adenylyl sulfate. ATP + Sulfate <=> Diphosphate + Adenylyl sulfate (R00529, EC 2.7.7.4). Catalysed by sulfate adenylyltransferase: NIS_0593.
- Thiosulfate => Sulfate. Thiosulfate + 5 H2O + 8 Ferricytochrome c <=> 2 Sulfate + 8 Ferrocytochrome c + 10 H+ (R10151). Catalysed by L-cysteine S-thiosulfotransferase: NIS_1829; L-cysteine S-thiosulfotransferase: NIS_1832; S-sulfosulfanyl-L-cysteine sulfohydrolase: NIS_1828; sulfur-oxidizing protein SoxY: NIS_0034, NIS_1831; sulfur-oxidizing protein SoxZ: NIS_0035, NIS_1830.
- Hydrogen sulfide => L-Cysteine. O-Acetyl-L-serine + Hydrogen sulfide <=> L-Cysteine + Acetate (R00897, EC 2.5.1.47). Catalysed by cysteine synthase: cysK (NIS_1469).

[Modules complete in this genome]
- Cysteine biosynthesis, serine => cysteine (M00021)
- Sulfur oxidation, SOX system, thiosulfate => sulfate (M00595)
